Tryptophan metabolism in Stenotrophomonas maltophilia ISMMS3
Subsystem of AGORA2 Stenotrophomonas maltophilia ISMMS3, a genome-scale metabolic model of Stenotrophomonas maltophilia ISMMS3, version 2.01. It holds 14 reactions and 14 genes.

1. Acetyl Coenzyme A C-Acetyltransferase, EC 2.3.1.9
   2 Acetyl-CoA <-> Acetoacetyl-CoA + CoA  (cytosol)
   Genes: (Stenotrophomonas_maltophilia_ISMMS3__.RAST.CDS.163 or Stenotrophomonas_maltophilia_ISMMS3__.RAST.CDS.1868 or Stenotrophomonas_maltophilia_ISMMS3__.RAST.CDS.3274) or (Stenotrophomonas_maltophilia_ISMMS3__.RAST.CDS.3274 or Stenotrophomonas_maltophilia_ISMMS3__.RAST.CDS.1868 or Stenotrophomonas_maltophilia_ISMMS3__.RAST.CDS.163)
   Rhea 21039; KEGG R00238; MetaNetX MNXR95194

2. anthranilate synthase, EC 4.1.3.27
   chorismate + L-glutamine -> anthranilate + L-glutamate + H+ + Pyruvate  (cytosol)
   Genes: Stenotrophomonas_maltophilia_ISMMS3__.RAST.CDS.4075 and Stenotrophomonas_maltophilia_ISMMS3__.RAST.CDS.4073
   MetaNetX MNXR32743

3. anthranilate phosphoribosyltransferase, EC 2.4.2.18
   anthranilate + 5-Phospho-alpha-D-ribose 1-diphosphate -> Diphosphate + N-(5-Phospho-D-ribosyl)anthranilate  (cytosol)
   Genes: Stenotrophomonas_maltophilia_ISMMS3__.RAST.CDS.4072
   MetaNetX MNXR68365

4. phosphoribosylanthranilate isomerase, EC 5.3.1.24
   N-(5-Phospho-D-ribosyl)anthranilate <-> 1-(2-Carboxyphenylamino)-1-deoxy-D-ribulose 5-phosphate  (cytosol)
   Genes: Stenotrophomonas_maltophilia_ISMMS3__.RAST.CDS.3169
   MetaNetX MNXR4422

5. indole-3-glycerol-phosphate synthase, EC 4.1.1.48
   1-(2-Carboxyphenylamino)-1-deoxy-D-ribulose 5-phosphate + H+ -> C-(3-Indolyl)-glycerol 3-phosphate + CO2 + H2O  (cytosol)
   Genes: Stenotrophomonas_maltophilia_ISMMS3__.RAST.CDS.4071
   MetaNetX MNXR3091

6. tryptophan synthase (indoleglycerol phosphate), EC 4.2.1.20
   C-(3-Indolyl)-glycerol 3-phosphate + L-serine -> Glyceraldehyde 3-phosphate + H2O + L-tryptophan  (cytosol)
   Genes: Stenotrophomonas_maltophilia_ISMMS3__.RAST.CDS.3160 and Stenotrophomonas_maltophilia_ISMMS3__.RAST.CDS.3162
   MetaNetX MNXR7565

7. (1S,2R)-1-C-(indol-3-yl)glycerol 3-phosphate, EC 4.2.1.20
   C-(3-Indolyl)-glycerol 3-phosphate <-> Glyceraldehyde 3-phosphate + Indole  (cytosol)
   Genes: Stenotrophomonas_maltophilia_ISMMS3__.RAST.CDS.3160 and Stenotrophomonas_maltophilia_ISMMS3__.RAST.CDS.3162
   MetaNetX MNXR9546

8. tryptophan synthase (indole), EC 4.2.1.122, 4.2.1.20
   Indole + L-serine -> H2O + L-tryptophan  (cytosol)
   Genes: Stenotrophomonas_maltophilia_ISMMS3__.RAST.CDS.3162 and Stenotrophomonas_maltophilia_ISMMS3__.RAST.CDS.3160

9. L-Tryptophan:Oxygen 2, 3-Oxidoreductase (Decyclizing), EC 1.13.11.11, 1.13.11.52
   O2 + L-tryptophan -> N-formyl-L-kynurenine  (cytosol)
   Genes: Stenotrophomonas_maltophilia_ISMMS3__.RAST.CDS.4097
   KEGG R00678; MetaNetX MNXR104944

10. anthranilate synthase 2, EC 4.1.3.27
   chorismate + Ammonium -> anthranilate + H2O + H+ + Pyruvate  (cytosol)
   Genes: Stenotrophomonas_maltophilia_ISMMS3__.RAST.CDS.4075 and Stenotrophomonas_maltophilia_ISMMS3__.RAST.CDS.4073
   MetaNetX MNXR81688

11. Kynurenine 3-Monooxygenase, EC 1.14.13.9
   L-kynurenine + H+ + NADPH + O2 -> H2O + 3-hydroxy-L-kynurenine + NADP+  (cytosol)
   Genes: Stenotrophomonas_maltophilia_ISMMS3__.RAST.CDS.2899
   Rhea 20548; KEGG R01960; MetaNetX MNXR100947

12. 3-Hydroxy-L-Kynurenine Hydrolase, EC 3.7.1.3
   H2O + 3-hydroxy-L-kynurenine -> 3-hydroxyanthranilate + L-alanine  (cytosol)
   Genes: Stenotrophomonas_maltophilia_ISMMS3__.RAST.CDS.2898
   Rhea 25146; KEGG R02668; MetaNetX MNXR100656

13. 3-Hydroxyanthranilate 3, 4-Dioxygenase, EC 1.13.11.6
   3-hydroxyanthranilate + O2 -> cis,cis-2-amino-3-(3-oxoprop-1-enyl)but-2-enedioate + H+  (cytosol)
   Genes: Stenotrophomonas_maltophilia_ISMMS3__.RAST.CDS.2897
   Rhea 17956; KEGG R02665; MetaNetX MNXR94889

14. Quinolinate Synthase (Eukaryotic)
   cis,cis-2-amino-3-(3-oxoprop-1-enyl)but-2-enedioate -> H2O + H+ + quinolinate(2-)  (cytosol)
   Genes: Stenotrophomonas_maltophilia_ISMMS3__.RAST.CDS.2897
   Rhea 25150; KEGG R04293; MetaNetX MNXR103396